One subsystem of SRR9205694.asm1 (Gibbons-Lab/2021_microbiome_course_data), a genome-scale metabolic model of an organism or community that the file does not name: 5 reactions and 7 genes.
The model file names no subsystems; reactions are grouped by the subsystem or pathway that their identifiers have in BiGG, VMH, KEGG or MetaCyc, so a group may be only a fragment of its pathway.

reaction | equation | compartment | EC | gene rule | PMID
Hydroxyacylglutathione hydrolase | H2O + (R)-S-Lactoylglutathione => Reduced glutathione + H+ + D-Lactate | cytosol | 3.1.2.6 | k141_50_239 | -
Methylglyoxal synthase | Dihydroxyacetone phosphate => Methylglyoxal + Phosphate | cytosol | 4.2.3.3 | k141_44_214 (can also be spontaneous) | -
Aldose reductase (methylglyoxal) | H+ + Methylglyoxal + NADPH => Acetol cytosol + NADP+ | cytosol | 1.1.1.- | k141_33_95 or k141_44_114 or k141_50_117 or k141_50_238 | -
D-Lactaldehyde:NAD+ 1-oxidoreductase | H+ + Methylglyoxal + NADH => D-Lactaldehyde + NAD+ | cytosol | 1.1.1.78, 1.1.1.79 | k141_33_95 or k141_44_114 | -
Lacaldehyde reductase (R-propane-1,2-diol forming) | H+ + D-Lactaldehyde + NADH <=> (R)-Propane-1,2-diol + NAD+ | cytosol | 1.1.1.77 | k141_33_95 or k141_44_114 or k141_64_27 | -

Subsystem: Methylglyoxal Metabolism